One subsystem of No description (dengxiao01/model_contorl), a genome-scale metabolic model of Pseudomonas aeruginosa PAO1: 13 reactions and 13 genes.
The model file names no subsystems; reactions are grouped by the subsystem or pathway that their identifiers have in BiGG, VMH, KEGG or MetaCyc, so a group may be only a fragment of its pathway.

reaction | equation | compartment | EC | gene rule | PMID
mnxr100288 | D-glutamate ⇌ L-glutamate | generic compartment 1 | 5.1.1.3 | murI;PA4662 | -
mnxr144996 | alpha-D-glucosamine 6-phosphate + L-glutamate ⇌ beta-D-fructose 6-phosphate + L-glutamine | generic compartment 1 | 2.6.1.16 | glmS;PA5549 | -
mnxr146516 | dTDP-4-dehydro-beta-L-rhamnose ⇌ dTDP-4-dehydro-6-deoxy-alpha-D-glucose | generic compartment 1 | 5.1.3.13 | rmlC;PA5164 | -
mnxr152000 | L-alanine + UDP-N-acetyl-alpha-D-muramate + ATP ⇌ H(+) + ADP + UDP-N-acetyl-alpha-D-muramoyl-L-alanine + phosphate | generic compartment 1 | 6.3.2.8 | murC;PA4411 | -
mnxr152004 | UDP-N-acetyl-alpha-D-muramate + NADP(+) ⇌ H(+) + UDP-N-acetyl-3-O-(1-carboxyvinyl)-alpha-D-glucosamine + NADPH | generic compartment 1 | 1.1.1.158, 1.3.1.98 | murB;PA2977 | -
mnxr146653 | UDP-N-acetyl-alpha-D-glucosamine + phosphoenolpyruvate ⇌ UDP-N-acetyl-3-O-(1-carboxyvinyl)-alpha-D-glucosamine + phosphate | generic compartment 1 | 2.5.1.7 | murA;PA4450 | -
mnxr152122 | 2 NADH + UDP-alpha-D-glucuronate + 3 H(+) ⇌ UDP-alpha-D-glucose + 2 NAD(+) + H2O | generic compartment 1 | 1.1.1.22 | udg;ugd;PA2022 | -
mnxr188639 | alpha-D-glucosamine 6-phosphate ⇌ alpha-D-glucosamine 1-phosphate | generic compartment 1 | 5.4.2.10 | glmM;PA4749 | -
mnxr109490 | acetyl-CoA + alpha-D-glucosamine 1-phosphate ⇌ N-acetyl-alpha-D-glucosamine 1-phosphate + H(+) + CoA | generic compartment 1 | 2.3.1.157, 2.3.1.4 | glmU;PA5552 | -
mnxr106519 | UTP + N-acetyl-alpha-D-glucosamine 1-phosphate + H(+) ⇌ UDP-N-acetyl-alpha-D-glucosamine + diphosphate | generic compartment 1 | 2.7.7.23 | glmU;PA5552 | -
mnxr189638 | GDP-4-dehydro-alpha-D-rhamnose + H2O ⇌ GDP-alpha-D-mannose | generic compartment 1 | 4.2.1.47 | gmd;gca;PA5453 | -
mnxr190644 | D-alanyl-D-alanine + H(+) + ADP + phosphate ⇌ 2 D-alanine + ATP | generic compartment 1 | 6.3.2.4 | ddlA;PA4201 or ddlB;PA4410 | -
mnxr97968 | ethanolamine ⇌ NH4(+) + acetaldehyde | generic compartment 1 | 4.3.1.7 | eutC;PA4025 | -

Subsystem: Cell Envelope Biosynthesis